# Cardiolipin Biosynthesis CL(16:1(9Z)/22:6(4Z,7Z,10Z,13Z,16Z,19Z)/18:1(9Z)/18:0) (SMP0289096)

Organism: Mus musculus
Category: Metabolite Pathway / Metabolic

## Summary
Cardiolipin (CL) is an important component of the inner mitochondrial membrane where it constitutes about 20% of the total lipid composition. It is essential for the optimal function of numerous enzymes that are involved in mitochondrial energy metabolism (Wikipedia). Cardiolipin biosynthesis occurs mainly in the mitochondria, but there also exists an alternative synthesis route for CDP-diacylglycerol that takes place in the endoplasmic reticulum. This second route may supplement this pathway. All membrane-localized enzymes are coloured dark green in the image. First, dihydroxyacetone phosphate (or glycerone phosphate) from glycolysis is used by the cytosolic enzyme glycerol-3-phosphate dehydrogenase [NAD(+)] to synthesize sn-glycerol 3-phosphate. Second, the mitochondrial outer membrane enzyme glycerol-3-phosphate acyltransferase esterifies an acyl-group to the sn-1 position of sn-glycerol 3-phosphate to form 1-acyl-sn-glycerol 3-phosphate (lysophosphatidic acid or LPA). Third, the enzyme 1-acyl-sn-glycerol-3-phosphate acyltransferase converts LPA into phosphatidic acid (PA or 1,2-diacyl-sn-glycerol 3-phosphate) by esterifying an acyl-group to the sn-2 position of the glycerol backbone. PA is then transferred to the inner mitochondrial membrane to continue cardiolipin synthesis. Fourth, magnesium-dependent phosphatidate cytidylyltransferase catalyzes the conversion of PA into CDP-diacylglycerol. Fifth, CDP-diacylglycerol--glycerol-3-phosphate 3-phosphatidyltransferase synthesizes phosphatidylglycerophosphate (PGP). Sixth, phosphatidylglycerophosphatase and protein-tyrosine phosphatase dephosphorylates PGP to form phosphatidylglycerol (PG). Last, cardiolipin synthase catalyzes the synthesis of cardiolipin by transferring a phosphatidyl group from a second CDP-diacylglycerol to PG. It requires a divalent metal cation cofactor.

## References
PMID 3027100, PMID 3755721, PMID 3015943, PMID 1721057, PMID 16682971, PMID 16141072